eco_Lim_v2 (matthewmoore1/Limonene-Project): Transport, Outer Membrane
Organism: Escherichia coli str. K-12 substr. MG1655
45 reactions and 24 genes.
The model file names no subsystems; reactions are grouped by the subsystem or pathway that their identifiers have in BiGG, VMH, KEGG or MetaCyc, so a group may be only a fragment of its pathway.

1. 1,4-alpha-D-glucan transport via diffusion (extracellular to periplasm) irreversible (14GLUCANtexi), EC 2.4.1.161
   1,4-alpha-D-glucan [extracellular] -> 1,4-alpha-D-glucan [periplasm]
   Genes: lamB

2. N-acetylneuraminate transport via diffusion (extracellular to periplasm) (ACNAMtex)
   N-Acetylneuraminate [extracellular] <-> N-Acetylneuraminate [periplasm]
   Genes: nanC or ompF or ompC

3. adenosine transport via diffusion (extracellular to periplasm) (ADNtex)
   Adenosine [extracellular] <-> Adenosine [periplasm]
   Genes: tsx

4. Adenosylcobalimin transport via ton system (extermal) (ADOCBLtonex)
   Adenosylcobalamin [extracellular] + H+ [periplasm] -> Adenosylcobalamin [periplasm] + H+ [cytoplasm]
   Genes: btuB and (tonB and exbD and exbB)

5. aerobactin secretion (to extracellular) (ARBTNtex)
   aerobactin minus Fe3 [periplasm] + H+ [periplasm] -> aerobactin minus Fe3 [extracellular] + H+ [cytoplasm]

6. aerobactin transport via ton system (extracellular) (ARBTNtonex)
   Aerobactin [extracellular] + H+ [periplasm] -> Aerobactin [periplasm] + H+ [cytoplasm]

7. Cobinamide transport via ton system (extermal) (CBItonex)
   Cobinamide [extracellular] + H+ [periplasm] -> Cobinamide [periplasm] + H+ [cytoplasm]
   Genes: btuB and (tonB and exbD and exbB)

8. Cob(1)alamin transport via ton system (extermal) (CBL1tonex)
   Cob(I)alamin [extracellular] + H+ [periplasm] -> Cob(I)alamin [periplasm] + H+ [cytoplasm]
   Genes: btuB and (tonB and exbD and exbB)

9. Chloramphenicol transport via TolC system (CMtpp)
   Chloramphenicol [periplasm] + H+ [periplasm] -> Chloramphenicol [extracellular] + H+ [cytoplasm]
   Genes: (acrA and acrB and tolC) or (acrA and acrD and tolC)

10. Coprogen transport via ton system (extracellular) (CPGNtonex)
   coprogen [extracellular] + H+ [periplasm] -> coprogen [periplasm] + H+ [cytoplasm]
   Genes: fhuE and (tonB and exbD and exbB)

11. copper transport out via proton antiport (CUt3)
   Cu+ [cytoplasm] + H+ [extracellular] -> Cu+ [extracellular] + H+ [cytoplasm]
   Genes: cusC and cusF and cusB and cusA

12. deoxyadenosine transport via diffusion (extracellular to periplasm) (DADNtex)
   Deoxyadenosine [extracellular] <-> Deoxyadenosine [periplasm]
   Genes: tsx

13. deoxycytidine transport via diffusion (extracellular to periplasm) (DCYTtex)
   Deoxycytidine [extracellular] <-> Deoxycytidine [periplasm]
   Genes: tsx

14. Fatty acid (dodecanoate) transport via facilitated irreversible diffusion (extracellular to periplasm) (DDCAtexi)
   Dodecanoate (n-C12:0) [extracellular] -> Dodecanoate (n-C12:0) [periplasm]
   Genes: fadL

15. Doxorubicin transport via TolC system (DOXRBCNtpp)
   doxorubicin [periplasm] + H+ [periplasm] -> doxorubicin [extracellular] + H+ [cytoplasm]
   Genes: (acrA and acrB and tolC) or (acrA and acrD and tolC)

16. deoxyuridine transport via diffusion (extracellular to periplasm) (DURItex)
   Deoxyuridine [extracellular] <-> Deoxyuridine [periplasm]
   Genes: tsx

17. ferric-dicitrate transport via ton system (extracellular) (FE3DCITtonex)
   Fe(III)dicitrate [extracellular] + H+ [periplasm] -> Fe(III)dicitrate [periplasm] + H+ [cytoplasm]
   Genes: fecA and (tonB and exbD and exbB)

18. ferric 2,3-dihydroxybenzoylserine transport via ton system (extracellular) (FE3DHBZStonex)
   ferric 2,3-dihydroxybenzoylserine [extracellular] + H+ [periplasm] -> ferric 2,3-dihydroxybenzoylserine [periplasm] + H+ [cytoplasm]
   Genes: (fiu and (tonB and exbD and exbB)) or (cirA and (tonB and exbD and exbB))

19. Fe(III)hydroxamine transport via ton system (extracellular) (FE3HOXtonex)
   Fe(III)hydroxamate [extracellular] + H+ [periplasm] -> Fe(III)hydroxamate [periplasm] + H+ [cytoplasm]
   Genes: fhuA and (tonB and exbD and exbB)

20. ferrichrome transport via ton system (extracellular) (FECRMtonex)
   Ferrichrome [extracellular] + H+ [periplasm] -> Ferrichrome [periplasm] + H+ [cytoplasm]
   Genes: fhuA and (tonB and exbD and exbB)

21. Fe-enterobactin transport via ton system (extracellular) (FEENTERtonex)
   Fe-enterobactin [extracellular] + H+ [periplasm] -> Fe-enterobactin [periplasm] + H+ [cytoplasm]
   Genes: fepA and (tonB and exbD and exbB)

22. ferroxamine transport via ton system (extracellular) (FEOXAMtonex)
   ferroxamine [extracellular] + H+ [periplasm] -> ferroxamine [periplasm] + H+ [cytoplasm]
   Genes: fhuA and (tonB and exbD and exbB)

23. Fusidic acid transport via TolC system (FUSAtpp)
   fusidic acid [periplasm] + H+ [periplasm] -> fusidic acid [extracellular] + H+ [cytoplasm]
   Genes: (acrA and acrB and tolC) or (acrA and acrD and tolC)

24. Guanine transport via diffusion (extracellular to periplasm) (GUAtex)
   Guanine [extracellular] <-> Guanine [periplasm]
   Genes: tsx

25. Hexadecanoate transport via facilitated irreversible diffusion (extracellular to periplasm) (HDCAtexi)
   Hexadecanoate (n-C16:0) [extracellular] -> Hexadecanoate (n-C16:0) [periplasm]
   Genes: fadL

26. Hexadecenoate transport via facilitated irreversible diffusion (extracellular to periplasm) (HDCEAtexi)
   Hexadecenoate (n-C16:1) [extracellular] -> Hexadecenoate (n-C16:1) [periplasm]
   Genes: fadL

27. inosine transport via diffusion (extracellular to periplasm) (INStex)
   Inosine [extracellular] <-> Inosine [periplasm]
   Genes: tsx

28. maltohexaose transport via diffusion (extracellular to periplasm) irreversible (MALTHXtexi)
   Maltohexaose [extracellular] -> Maltohexaose [periplasm]
   Genes: lamB

29. maltopentaoseMaltotriose transport via diffusion (extracellular to periplasm) irreversible (MALTPTtexi)
   Maltopentaose [extracellular] -> Maltopentaose [periplasm]
   Genes: lamB

30. Maltotriose transport via diffusion (extracellular to periplasm) irreversible (MALTTRtexi)
   Maltotriose [extracellular] -> Maltotriose [periplasm]
   Genes: lamB

31. maltotetraoseMaltotriose transport via diffusion (extracellular to periplasm) irreversible (MALTTTRtexi)
   Maltotetraose [extracellular] -> Maltotetraose [periplasm]
   Genes: lamB

32. maltoseMaltotriose transport via diffusion (extracellular to periplasm) irreversible (MALTtexi)
   Maltose [extracellular] -> Maltose [periplasm]
   Genes: lamB

33. Minocycline transport via TolC system (MINCYCtpp)
   H+ [periplasm] + minocycline [periplasm] -> H+ [cytoplasm] + minocycline [extracellular]
   Genes: (acrA and acrB and tolC) or (acrA and acrD and tolC)

34. myo-inositol phosphate transport via diffusion (extracellular to periplasm) (MINOHPtexi)
   myo-Inositol hexakisphosphate [extracellular] -> myo-Inositol hexakisphosphate [periplasm]

35. Octadecanoate transport via facilitated irreversible diffusion (extracellular to periplasm) (OCDCAtexi)
   octadecanoate (n-C18:0) [extracellular] -> octadecanoate (n-C18:0) [periplasm]
   Genes: fadL

36. Octadecenoate (n-C18:1) transport via facilitated irreversible diffusion (extracellular to periplasm) (OCDCEAtexi)
   octadecenoate (n-C18:1) [extracellular] -> octadecenoate (n-C18:1) [periplasm]
   Genes: fadL

37. protoheme transport irreversible out via diffusion (periplasm to extracellular) (PHEMEtiex)
   Protoheme [periplasm] -> Protoheme [extracellular]

38. Tetradecanoate transport via facilitated irreversible diffusion (extracellular to periplasm) (TTDCAtexi)
   tetradecanoate (n-C14:0) [extracellular] -> tetradecanoate (n-C14:0) [periplasm]
   Genes: fadL

39. Tetradecenoate transport via facilitated irreversible diffusion (extracellular to periplasm) (TTDCEAtexi)
   tetradecenoate (n-C14:1) [extracellular] -> tetradecenoate (n-C14:1) [periplasm]
   Genes: fadL

40. Tetracycline transport via TolC system (TTRCYCtpp)
   H+ [periplasm] + tetracycline [periplasm] -> H+ [cytoplasm] + tetracycline [extracellular]
   Genes: (acrA and acrB and tolC) or (acrA and acrD and tolC)

41. uridine transport via diffusion (extracellular to periplasm) (URItex)
   Uridine [extracellular] <-> Uridine [periplasm]
   Genes: tsx

42. Novobiocin transport via diffusion (extracellular to periplasm) (NOVBCNtex)
   novobiocin [extracellular] <-> novobiocin [periplasm]
   Genes: none (spontaneous)

43. Novobiocin transport via TolC system (NOVBCNtpp)
   H+ [periplasm] + novobiocin [periplasm] -> H+ [cytoplasm] + novobiocin [extracellular]
   Genes: (acrA and acrB and tolC) or (acrA and acrD and tolC)

44. Rifampin transport via diffusion (extracellular to periplasm) (RFAMPtex)
   rifampin [extracellular] <-> rifampin [periplasm]
   Genes: none (spontaneous)

45. Rifampin transport via TolC system (RFAMPtpp)
   H+ [periplasm] + rifampin [periplasm] -> H+ [cytoplasm] + rifampin [extracellular]
   Genes: (acrA and acrB and tolC) or (acrA and acrD and tolC)

Genes: lamB, nanC, ompF, ompC, tsx, btuB, tonB, exbD, exbB, acrA, acrB, tolC, acrD, fhuE, cusC, cusF, cusB, cusA, fadL, fecA, fiu, cirA, fhuA, fepA